AGORA2 Staphylococcus aureus subsp aureus N315: Methionine and cysteine metabolism
Organism: Staphylococcus aureus subsp aureus N315
19 reactions and 20 genes.

- 5 Methyltetrahydropteroyltri L glutamate + S-Adenosyl-L-homocysteine + H+ <-> S-Adenosyl-L-methionine + Tetrahydropteroyltri L glutamate in the cytosol. Methyltransferase (EC 2.1.1.-), encoded by SA_RS01970.
- S-Adenosyl-L-homocysteine + H2O <-> Adenine + S-Ribosyl-L-homocysteine in the cytosol. S-adenosylhomocysteine nucleosidase reversible (EC 3.2.2.9), encoded by SA_RS08050 and SA_RS08050.
- S-Ribosyl-L-homocysteine -> 4,5-dihydroxy-2,3-pentanedione + L-homocysteine in the cytosol. S-ribosylhomocysteine cleavage enzyme (EC 4.4.1.21), encoded by SA_RS11120.
- L-homocysteine + L-serine -> L-cystathionine + H2O in the cytosol. Cystathionine Beta-Synthase (EC 4.2.1.22), encoded by 158879.11.443_8.peg or 158879.11.496_5.peg.
- L-cystathionine + H2O -> 2-Oxobutanoate + L-cysteine + Ammonium in the cytosol. Cystathionine G-Lyase (EC 4.4.1.1), encoded by SA_RS02390.
- H2O + O-Succinyl-L-homoserine <-> 2-Oxobutanoate + H+ + Ammonium + Succinate in the cytosol. O-succinylhomoserine lyase (elimination), reversible (EC 4.2.99.9), encoded by SA_RS01985.
- L-cysteine + O-Succinyl-L-homoserine <-> L-cystathionine + H+ + Succinate in the cytosol. O-succinylhomoserine lyase reversible (EC 4.2.99.9), encoded by SA_RS01985.
- L-cystathionine + H2O -> L-homocysteine + Ammonium + Pyruvate in the cytosol. cystathionine b-lyase (EC 4.4.1.8), encoded by SA_RS01980.
- 5-Methyltetrahydrofolate + L-homocysteine -> H+ + L-methionine + 5,6,7,8-Tetrahydrofolate in the cytosol. Methionine Synthase (EC 2.1.1.13), no gene assigned.
- ATP + H2O + L-methionine -> S-Adenosyl-L-methionine + phosphate + Diphosphate in the cytosol. Methionine Adenosyltransferase (EC 2.5.1.6), encoded by SA_RS09055.
- L-Methionine Sulfoxide + Reduced thioredoxin <-> H2O + L-methionine + Oxidized thioredoxin in the cytosol. L-methionine-S-oxide reductase, reversible (EC 1.8.4.13, 1.8.4.14), encoded by SA_RS07130 or SA_RS14050.
- O-Acetyl-L-serine + Reduced thioredoxin + thiosulfate(2-) <-> Acetate + L-cysteine + H+ + Sulfite + Oxidized thioredoxin in the cytosol. cysteine synthase (Thiosulfate) (EC 2.5.1.47), encoded by SA_RS00715 or SA_RS02710.
- L-cysteine + H2O -> Hydrogen sulfide + Ammonium + Pyruvate in the cytosol. Cysteine Desulfhydrase (EC 4.4.1.1), encoded by SA_RS02390 or SA_RS01980.
- O-Acetyl-L-serine + Hydrogen sulfide -> Acetate + L-cysteine + H+ in the cytosol. cysteine synthase (EC 2.5.1.47), encoded by 158879.11.443_8.peg or 158879.11.496_5.peg.
- O-Acetyl-L-homoserine + L-cysteine -> Acetate + L-cystathionine + H+ in the cytosol. O-Acetyl-L-homoserine succinate-lyase (adding cysteine) (EC 2.5.1.48), encoded by 158879.11.363.peg.
- 5 Methyltetrahydropteroyltri L glutamate + L-homocysteine -> L-methionine + Tetrahydropteroyltri L glutamate in the cytosol. 5 methyltetrahydropteroyltriglutamate homocysteine S methyltransferase (EC 2.1.1.14), encoded by 158879.11.360_18.peg.
- Acetyl-CoA + L-homoserine <-> O-Acetyl-L-homoserine + CoA in the cytosol. homoserine O-trans-acetylase (EC 2.3.1.31), encoded by 158879.11.12.peg.
- Acetyl-CoA + L-serine -> O-Acetyl-L-serine + CoA in the cytosol. Serine acetyltransferase (EC 2.3.1.30), encoded by 158879.11.1323_3.peg or 158879.11.512_1.peg.
- L-serine -> Ammonium + Pyruvate in the cytosol. L-Serine Ammonia-Lyase Ec:4.3.1.17, encoded by SA_RS13300 and SA_RS13295.